Nucleotide interconversion in Citrobacter freundii GTC 09479
Subsystem of AGORA2 Citrobacter freundii GTC 09479, a genome-scale metabolic model of Citrobacter freundii GTC 09479, version 2.01. It holds 85 reactions and 74 genes.

reaction | equation | compartment | EC | gene rule | PMID
23PDE2: 2,3-Cyclic UMP 3-nucleotidohydrolase | 2,3-cyclic UMP(1-) + H2O => 3-UMP(2-) + H+ | cytosol | 3.1.4.16 | WP_032939207.1 or H262_RS13945 | -
23PDE4: 2,3-Cyclic CMP 3-nucleotidohydrolase | 2,3-Cyclic CMP + H2O => 3-cmp + H+ | cytosol | 3.1.4.16 | H262_RS13945 or WP_032939207.1 | -
23PDE7: 2,3-Cyclic AMP 3-nucleotidohydrolase | 2,3-Cyclic AMP + H2O => 3-AMP(2-) + H+ | cytosol | 3.1.4.16 | WP_032939207.1 or H262_RS13945 | -
23PDE9: 2,3-Cyclic GMP 3-nucleotidohydrolase | 2,3-Cyclic GMP + H2O => 3-GMP + H+ | cytosol | 3.1.4.16 | WP_032939207.1 or H262_RS13945 | -
ADK1: Adenylate Kinase | AMP + ATP <=> 2 ADP | cytosol | 2.7.4.3 | 1288347.3.4168_17.peg | -
ADK2: adenylate kinase (Inorganic triphosphate) | AMP + triphosphate(5-) <=> ADP + Diphosphate | cytosol | 2.7.4.3 | adk or H262_RS02175 | -
ADK3: Adentylate Kinase (GTP) | AMP + GTP <=> ADP + GDP | cytosol | 2.7.4.10, 2.7.4.4 | 1288347.3.4168_17.peg | -
ADNCYC: Adenylate Cyclase | ATP => 3,5-cyclic AMP(1-) + Diphosphate | cytosol | 4.6.1.1 | (H262_RS07765 or H262_RS15970 or cyaA) or (H262_RS15970 or H262_RS07765 or cyaA) | -
PDE1: 3, 5-Cyclic-Nucleotide Phosphodiesterase | 3,5-cyclic AMP(1-) + H2O => AMP + H+ | cytosol | 3.1.4.17, 3.1.4.53 | H262_RS07675 | -
ADPRDP: ADPribose Diphosphatase | ADPribose + H2O => AMP + 2 H+ + alpha-D-Ribose 5-phosphate | cytosol | 3.6.1.13 | H262_RS07685 | -
AMPN: AMP nucleosidase | AMP + H2O => Adenine + alpha-D-Ribose 5-phosphate | cytosol | 3.2.2.4 | WP_003836722.1 or H262_RS05525 | -
PUNP1: Purine-Nucleoside Phosphorylase (Adenosine) | Adenosine + phosphate <=> Adenine + alpha-D-Ribose 1-phosphate | cytosol | 2.4.2.1 | (H262_RS10610 or H262_RS05025) or H262_RS03435 or (WP_003035940.1 or WP_003847299.1 or deoD) | -
PUNP7: Purine-Nucleoside Phosphorylase (Xanthosine) | phosphate + xanthosine <=> alpha-D-Ribose 1-phosphate + Xanthine | cytosol | 2.4.2.-, 2.4.2.1 | (H262_RS10610 or H262_RS05025) or H262_RS03435 or H262_RS00370 or (WP_003035940.1 or WP_003847299.1 or deoD) | -
AP4AH: Ap4A hydrolase | P(1),P(4)-bis(5-adenosyl) tetraphosphate(4-) + H2O => 2 ADP + 2 H+ | cytosol | 3.6.1.41 | H262_RS10265 | -
BPNT: 3, 5-Bisphosphate Nucleotidase | H2O + adenosine 3,5-bismonophosphate(4-) => AMP + phosphate | cytosol | 3.1.3.7, 3.1.3.97 | H262_RS13950 | -
CNNH: 3,5-Cyclic-nucleotide 5-nucleotidohydrolase | 3,5-Cyclic nucleotide + H2O <=> Nucleoside 5-phosphate | cytosol | - | H262_RS07675 | -
CYTDK1: ATPcytidine 5-Phosphotransferase | ATP + Cytidine => ADP + CMP + H+ | cytosol | 2.7.1.213, 2.7.1.48 | H262_RS17665 or WP_003036776.1 or (WP_003846511.1 or H262_RS06640) | -
CYTDK2: cytidine kinase (GTP) | Cytidine + GTP => CMP + GDP + H+ | cytosol | 2.7.1.213, 2.7.1.48 | H262_RS17665 or WP_003036776.1 or (H262_RS06640 or WP_003846511.1) | -
CYTK1: Cytidylate Kinase (CMP) | ATP + CMP <=> ADP + CDP | cytosol | 2.7.4.14, 2.7.4.25 | H262_RS04635 or cmk | -
ADK5: adenylate kinase (CTP) | AMP + CTP <=> ADP + CDP | cytosol | - | 1288347.3.4168_17.peg | -
NDPK3: Nucleoside-Diphosphate Kinase (ATP:CDP) | ATP + CDP <=> ADP + CTP | cytosol | 2.7.4.6 | H262_RS04125 or ndk | -
DCTPD2: dCTP deaminase | CTP + H2O + H+ => Ammonium + UTP | cytosol | 3.5.4.13 | H262_RS17670 | -
CTPS1: CTP Synthase (NH3) | ATP + Ammonium + UTP => ADP + CTP + 2 H+ + phosphate | cytosol | 6.3.4.2 | (H262_RS06510 or H262_RS05990) or (argG or H262_RS14575) | -
RNTR3: ribonucleoside-triphosphate reductase (CTP) | CTP + Reduced thioredoxin => dCTP + H2O + Oxidized thioredoxin | cytosol | 1.17.4.2 | H262_RS14120 | -
ADK8: adenylate kinase (dCTP) | AMP + dCTP <=> ADP + dCDP | cytosol | - | 1288347.3.4168_17.peg | -
CYTK2: Cytidylate Kinase (dCMP) | ATP + dCMP <=> ADP + dCDP | cytosol | 2.7.4.13, 2.7.4.14, 2.7.4.25 | cmk or H262_RS04635 | -
NDPK7: Nucleoside-Diphosphate Kinase (ATP:dCDP) | ATP + dCDP <=> ADP + dCTP | cytosol | 2.7.4.6 | H262_RS04125 or ndk | -
DCTPD: dCTP deaminase | dCTP + H2O + H+ => dUTP + Ammonium | cytosol | 3.5.4.13 | H262_RS17670 | -
ADK11: adenylate kinase (dUTP) | AMP + dUTP <=> ADP + dUDP | cytosol | - | 1288347.3.4168_17.peg | -
NDPK6: Nucleoside-Diphosphate Kinase (ATP:dUDP) | ATP + dUDP <=> ADP + dUTP | cytosol | 2.7.4.6 | H262_RS04125 or ndk | -
URIDK3: ATP:dUMP Phosphotransferase | ATP + dUMP <=> ADP + dUDP | cytosol | 3.2.1.18 | (gmk or H262_RS15225 or H262_RS16625) or WP_003846791.1 | -
CYTDK4: UTPcytidine 5-phosphotransferase | Cytidine + UTP => CMP + H+ + UDP | cytosol | 2.7.1.48 | H262_RS17665 or WP_003036776.1 or (WP_003846511.1 or H262_RS06640) | -
NDPK2: Nucleoside-Diphosphate Kinase (ATP:UDP) | ATP + UDP <=> ADP + UTP | cytosol | 2.7.4.6 | 1288347.3.3770_16.peg | -
RNTR4: ribonucleoside-triphosphate reductase (UTP) | Reduced thioredoxin + UTP => dUTP + H2O + Oxidized thioredoxin | cytosol | 1.17.4.2 | H262_RS14120 | -
UTPATPT: Uridine triphosphate:AMP phosphotransferase | AMP + UTP <=> ADP + UDP | cytosol | 2.7.4.10 | 1288347.3.4168_17.peg | -
RNDR3: Ribonucleoside-Diphosphate Reductase (CDP) | CDP + Reduced thioredoxin => dCDP + H2O + Oxidized thioredoxin | cytosol | 1.17.4.1 | H262_RS12820 or (H262_RS08865 and H262_RS08870 and H262_RS08860) or H262_RS12815 | -
DGK1: Deoxyguanylate Kinase (dGMP:ATP) | ATP + dGMP <=> ADP + dGDP | cytosol | 2.7.4.12, 2.7.4.13, 2.7.4.8 | (gmk or H262_RS15225 or H262_RS16625) or (H262_RS16625 or gmk or H262_RS15225) | -
ADK9: adenylate kinase (dGTP) | AMP + dGTP <=> ADP + dGDP | cytosol | - | 1288347.3.4168_17.peg | -
NDPK5: Nucleoside-Diphosphate Kinase (ATP:dGDP) | ATP + dGDP <=> ADP + dGTP | cytosol | 2.7.4.6 | H262_RS04125 or ndk | -
DURIK1: Deoxyuridine Kinase (ATP:Deoxyuridine) | ATP + Deoxyuridine => ADP + dUMP + H+ | cytosol | 2.7.1.145, 2.7.1.21 | (tdk or H262_RS19580) or cysC | -
TMDS: Thymidylate Synthase | dUMP + 5,10-Methylenetetrahydrofolate => 7,8-Dihydrofolate + dTMP | cytosol | 2.1.1.45 | 1288347.3.3221_20.peg | -
DTMPK: DTMP Kinase | ATP + dTMP => ADP + dTDP | cytosol | 2.7.4.12, 2.7.4.13, 2.7.4.9 | H262_RS05500 or WP_003846791.1 | -
ADK10: adenylate kinase (dTTP) | AMP + dTTP <=> ADP + dTDP | cytosol | - | 1288347.3.4168_17.peg | -
NDPK4: Nucleoside-Diphosphate Kinase (ATP:dTDP) | ATP + dTDP <=> ADP + dTTP | cytosol | 2.7.4.6 | H262_RS04125 or ndk | -
DURIPP: Deoxyuridine Phosphorylase | Deoxyuridine + phosphate <=> 2-Deoxy-D-ribose 1-phosphate + uracil | cytosol | 2.4.2.1, 2.4.2.2, 2.4.2.3, 2.4.2.4 | (H262_RS10610 or H262_RS05025) or (WP_003847299.1 or deoD or WP_003035940.1) | -
GTPDPDP: guanosine-5-triphosphate,3-diphosphate diphosphatase | Guanosine 3-diphosphate 5-triphosphate + H2O => H+ + phosphate + Guanosine 3,5-bis(diphosphate) | cytosol | 3.6.1.40 | WP_003844615.1 or H262_RS16085 | -
PPGPPDP: guanosine-3,5-bis(diphosphate) 3-diphosphatase | H2O + Guanosine 3,5-bis(diphosphate) => GDP + Diphosphate | cytosol | 3.1.7.2 | H262_RS06520 or H262_RS16635 | -
GTPGT: GTP:GTP guanylyltransferase | 2 GTP + H+ <=> Bis(5-guanosyl) tetraphosphate/GppppG + Diphosphate | cytosol | - | WP_003844511.1 | -
INSH: Inosine hydrolase | H2O + Inosine => Hypoxanthine + D-ribose | cytosol | 3.2.2.8 | H262_RS10405 or WP_003844529.1 | -
NDPK1: Nucleoside-Diphosphate Kinase (ATP:GDP) | ATP + GDP <=> ADP + GTP | cytosol | 2.7.4.6 | H262_RS04125 or ndk | -
NDPK10: Nucleoside-Diphosphate Kinase (ATP:DIDP) | ATP + dIDP <=> ADP + dITP(4-) | cytosol | 2.7.4.6 | ndk | -
NPPH: ATP:nucleoside-phosphate phosphotransferase | ATP + Nucleoside phosphate <=> ADP + Nucleoside diphosphate | cytosol | - | H262_RS16625 or gmk or H262_RS15225 | -
NTD6: 5-Nucleotidase (dAMP) | dAMP(2-) + H2O => 2-deoxyadenosine + phosphate | cytosol | 3.1.3.5, 3.1.3.89 | H262_RS02205 or H262_RS00905 | -
DADA: Deoxyadenosine Deaminase | 2-deoxyadenosine + H2O + H+ => Deoxyinosine + Ammonium | cytosol | 3.5.4.4 | WP_003843551.1 or H262_RS21755 | -
NTD7: 5-Nucleotidase (AMP) | AMP + H2O => Adenosine + phosphate | cytosol | 3.1.3.5 | H262_RS02205 or H262_RS00905 | -
ADNK1: Adenosine Kinase | Adenosine + ATP => ADP + AMP + H+ | cytosol | 2.7.1.20, 2.7.1.74 | H262_RS10000 or WP_003845745.1 | -
NTD8: 5-Nucleotidase (dGMP) | dGMP + H2O => Deoxyguanosine + phosphate | cytosol | 3.1.3.5, 3.1.3.89 | H262_RS02205 or H262_RS00905 | -
PDE4: 3, 5-Cyclic-Nucleotide Phosphodiesterase | 3,5-cyclic GMP(1-) + H2O => GMP + H+ | cytosol | 3.1.4.17, 3.1.4.35 | H262_RS07675 | -
GK1: Guanylate Kinase (GMP:ATP) | ATP + GMP <=> ADP + GDP | cytosol | 2.7.4.8 | (H262_RS15225 or gmk or H262_RS16625) or (H262_RS15225 or gmk or H262_RS16625) | -
GK2: guanylate kinase (GMPdATP) | dATP + GMP <=> dADP + GDP | cytosol | 2.7.4.8 | H262_RS16625 or gmk or H262_RS15225 | -
ADK7: adenylate kinase (dATP) | AMP + dATP <=> ADP + dADP | cytosol | - | 1288347.3.4168_17.peg | -
NDPK8: Nucleoside-Diphosphate Kinase (ATP:dADP) | ATP + dADP <=> ADP + dATP | cytosol | 2.7.4.6 | H262_RS04125 or ndk | -
r0345: ATP:AMP Phosphotransferase Ec:2.7.4.11 | ATP + dAMP(2-) <=> ADP + dADP | cytosol | 2.7.4.11 | adk or H262_RS02175 | -
GMPR: GMP Reductase | GMP + 2 H+ + NADPH => IMP + NADP+ + Ammonium | cytosol | 1.7.1.7 | 1288347.3.2574.peg | -
ADSS: Adenylosuccinate Synthase | L-aspartate + GTP + IMP => N6-(1,2-Dicarboxyethyl)-AMP + GDP + 2 H+ + phosphate | cytosol | 6.3.4.4 | 1288347.3.1818.peg | -
IMPD: IMP Dehydrogenase | H2O + IMP + NAD+ => H+ + NADH + Xanthosine 5-phosphate | cytosol | 1.1.1.205 | 1288347.3.3788_19.peg | -
GMPS2: GMP Synthase | ATP + L-glutamine + H2O + Xanthosine 5-phosphate => AMP + L-glutamate + GMP + 2 H+ + Diphosphate | cytosol | 6.3.5.2 | 1288347.3.3787_17.peg | -
NTD9: 5-Nucleotidase (GMP) | GMP + H2O => Guanosine + phosphate | cytosol | 3.1.3.5 | H262_RS02205 or H262_RS00905 | -
GNNUC: Guanosine ribohydrolase | Guanosine + H2O => Guanine + D-ribose | cytosol | 3.2.2.1 | H262_RS10405 | -
GSNK: guanosine kinase | ATP + Guanosine => ADP + GMP + H+ | cytosol | 2.7.1.73 | H262_RS02190 | -
r1384: Guanosine Aminohydrolase | Guanosine + H2O + H+ <=> Ammonium + xanthosine | cytosol | 3.5.4.15 | H262_RS17865 | -
XTSNH: Xanthosine hydrolase | H2O + xanthosine => D-ribose + Xanthine | cytosol | 3.2.2.8 | H262_RS10405 | -
NTD10: 5-Nucleotidase (XMP) | H2O + Xanthosine 5-phosphate => phosphate + xanthosine | cytosol | 3.1.3.5 | H262_RS02205 or H262_RS00905 | -
PURDNPT: ATP:pseudouridine 5-phosphotransferase | ATP + Pseudouridine <=> ADP + H+ + Pseudouridine 5-phosphate | cytosol | - | WP_003843564.1 or H262_RS21690 | -
RNDR1: Ribonucleoside-Diphosphate Reductase (ADP) | ADP + Reduced thioredoxin => dADP + H2O + Oxidized thioredoxin | cytosol | 1.17.4.1 | H262_RS12820 or (H262_RS08860 and H262_RS08865 and H262_RS08870) or H262_RS12815 | -
RNDR2: Ribonucleoside-Diphosphate Reductase (GDP) | GDP + Reduced thioredoxin => dGDP + H2O + Oxidized thioredoxin | cytosol | 1.17.4.1 | H262_RS12820 or (H262_RS08865 and H262_RS08860 and H262_RS08870) or H262_RS12815 | -
RNDR4: Ribonucleoside-Diphosphate Reductase (UDP) | Reduced thioredoxin + UDP => dUDP + H2O + Oxidized thioredoxin | cytosol | 1.17.4.1 | H262_RS12820 or (H262_RS08865 and H262_RS08860 and H262_RS08870) or H262_RS12815 | -
RNTR1: ribonucleoside-triphosphate reductase (ATP) | ATP + Reduced thioredoxin => dATP + H2O + Oxidized thioredoxin | cytosol | 1.17.4.2 | H262_RS14120 | -
RNTR2: ribonucleoside-triphosphate reductase (GTP) | GTP + Reduced thioredoxin => dGTP + H2O + Oxidized thioredoxin | cytosol | 1.17.4.2 | H262_RS14120 | -
SADT: Sulfate Adenylyltransferase | ATP + H+ + sulfate => 5-adenylyl sulfate(2-) + Diphosphate | cytosol | 2.7.7.4 | 1288347.3.3290_10.peg or 1288347.3.3291_9.peg | -
ADSK: Adenylyl-Sulfate Kinase | 5-adenylyl sulfate(2-) + ATP => ADP + H+ + Phosphoadenosine phosphosulfate | cytosol | 2.7.1.25 | 1288347.3.3292.peg | -
TMDK1: Thymidine Kinase (ATP:Thymidine) | ATP + Thymidine => ADP + dTMP + H+ | cytosol | 2.7.1.145, 2.7.1.21 | (H262_RS19580 or tdk) or cysC | -
UMPK: UMP Kinase | ATP + UMP <=> ADP + UDP | cytosol | 2.7.4.14, 2.7.4.22, 2.7.4.4 | (adk or H262_RS02175) or (gmk or H262_RS15225 or H262_RS16625) | -
CYTDK3: ITPcytidine 5-phosphotransferase | Cytidine + ITP(3-) => CMP + H+ + IDP(3-) | cytosol | 2.7.4.14 | (cmk or H262_RS04635) or (WP_003846511.1 or H262_RS06640) | -
NDPK9: Nucleoside-Diphosphate Kinase (ATP:IDP) | ATP + IDP(3-) <=> ADP + ITP(3-) | cytosol | 2.7.4.6 | H262_RS04125 or ndk | -

Genes: WP_032939207.1, H262_RS13945, 1288347.3.4168_17.peg, adk, H262_RS02175, H262_RS07765, H262_RS15970, cyaA, H262_RS10000, WP_003845745.1, H262_RS07685, 1288347.3.3292.peg, 1288347.3.1818.peg, WP_003836722.1, H262_RS05525, H262_RS10265, H262_RS13950, H262_RS07675, H262_RS06510, H262_RS05990, argG, H262_RS14575, H262_RS17665, WP_003036776.1, WP_003846511.1, H262_RS06640, cmk, H262_RS04635, WP_003843551.1, H262_RS21755, H262_RS17670, gmk, H262_RS15225, H262_RS16625, H262_RS05500, WP_003846791.1, tdk, H262_RS19580, cysC, H262_RS10610, H262_RS05025, WP_003847299.1, deoD, WP_003035940.1, 1288347.3.2574.peg, 1288347.3.3787_17.peg, H262_RS10405, H262_RS02190, WP_003844615.1, H262_RS16085, WP_003844511.1, 1288347.3.3788_19.peg, WP_003844529.1, H262_RS04125, ndk, 1288347.3.3770_16.peg, H262_RS02205, H262_RS00905, H262_RS06520, H262_RS16635, H262_RS03435, H262_RS00370, WP_003843564.1, H262_RS21690, H262_RS12820, H262_RS08860, H262_RS08865, H262_RS08870, H262_RS12815, H262_RS14120, 1288347.3.3290_10.peg, 1288347.3.3291_9.peg, 1288347.3.3221_20.peg, H262_RS17865